One subsystem of Path2Models BMID000000140387, a genome-scale metabolic model of Sideroxydans lithotrophicus (strain ES-1): 20 reactions and 7 genes.
The model assigns no subsystems; reactions are grouped by the KEGG pathway of their KEGG reaction, so a group may be only a fragment of its pathway. Arrows are two-way because the pipeline did not curate directions.

1. butanoyl-CoA:acetyl-CoA C-butanoyltransferase, EC 2.3.1.155, 2.3.1.16, 2.3.1.9
   CoA + 3-oxohexanoyl-CoA ⇌ acetyl-CoA(4-) + butanoyl-CoA  (intracellular)
   Genes: Slit_1850
   KEGG R01177

2. Hexanoyl-CoA:acetyl-CoA C-acyltransferase, EC 2.3.1.155, 2.3.1.16, 2.3.1.9
   CoA + 3-oxooctanoyl-CoA ⇌ acetyl-CoA(4-) + hexanoyl-CoA  (intracellular)
   Genes: Slit_1850
   KEGG R04747

3. Octanoyl-CoA:acetyl-CoA C-acyltransferase, EC 2.3.1.155, 2.3.1.16, 2.3.1.9
   CoA + 3-oxodecanoyl-CoA ⇌ acetyl-CoA(4-) + octanoyl-CoA(4-)  (intracellular)
   Genes: Slit_1850
   KEGG R03778

4. Decanoyl-CoA:acetyl-CoA C-acyltransferase, EC 2.3.1.155, 2.3.1.16, 2.3.1.9
   CoA + 3-oxolauroyl-CoA ⇌ acetyl-CoA(4-) + decanoyl-CoA  (intracellular)
   Genes: Slit_1850
   KEGG R04742

5. Lauroyl-CoA:acetyl-CoA C-acyltransferase, EC 2.3.1.155, 2.3.1.16, 2.3.1.9
   CoA + 3-oxotetradecanoyl-CoA ⇌ acetyl-CoA(4-) + lauroyl-CoA(4-)  (intracellular)
   Genes: Slit_1850
   KEGG R03858

6. myristoyl-CoA:acetylCoA C-myristoyltransferase, EC 2.3.1.155, 2.3.1.16, 2.3.1.9
   CoA + 3-oxopalmitoyl-CoA(4-) ⇌ acetyl-CoA(4-) + myristoyl-CoA(4-)  (intracellular)
   Genes: Slit_1850
   KEGG R03991

7. trans-Tetradec-2-enoyl-CoA reductase, EC 1.3.1.38, 1.3.1.8
   H(+) + NADPH + trans-tetradec-2-enoyl-CoA ⇌ myristoyl-CoA(4-) + NADP(+)  (intracellular)
   Genes: Slit_1861
   KEGG R03989

8. hexadecanoyl-CoA:NADP+ trans-2-oxidoreductase, EC 1.3.1.38, 1.3.1.8
   H(+) + (E)-hexadec-2-enoyl-CoA + NADPH ⇌ NADP(+) + palmitoyl-CoA  (intracellular)
   Genes: Slit_1861
   KEGG R01278

9. trans-Dodec-2-enoyl-CoA reductase, EC 1.3.1.38, 1.3.1.8
   H(+) + NADPH + trans-dodec-2-enoyl-CoA(4-) ⇌ lauroyl-CoA(4-) + NADP(+)  (intracellular)
   Genes: Slit_1861
   KEGG R03856

10. trans-Dec-2-enoyl-CoA reductase, EC 1.3.1.38, 1.3.1.8
   H(+) + trans-dec-2-enoyl-CoA + NADPH ⇌ decanoyl-CoA + NADP(+)  (intracellular)
   Genes: Slit_1861
   KEGG R04753

11. trans-Oct-2-enoyl-CoA reductase, EC 1.3.1.38, 1.3.1.8
   H(+) + NADPH + trans-oct-2-enoyl-CoA ⇌ octanoyl-CoA(4-) + NADP(+)  (intracellular)
   Genes: Slit_1861
   KEGG R03776

12. trans-Hex-2-enoyl-CoA reductase, EC 1.3.1.38, 1.3.1.8
   H(+) + NADPH + trans-hex-2-enoyl-CoA ⇌ NADP(+) + hexanoyl-CoA  (intracellular)
   Genes: Slit_1861
   KEGG R06985

13. Palmitoyl-CoA hydrolase, EC 3.1.2.2, 3.1.2.22
   H2O + palmitoyl-CoA ⇌ H(+) + palmitate + CoA  (intracellular)
   Genes: Slit_1858 or Slit_1751 or Slit_1859
   KEGG R01274

14. (S)-hydroxyhexanoyl-CoA:NAD+ oxidoreductase, EC 1.1.1.211, 1.1.1.35
   H(+) + NADH(2-) + 3-oxohexanoyl-CoA ⇌ (S)-3-hydroxyhexanoyl-CoA + NAD(+)  (intracellular)
   Genes: Slit_1856
   KEGG R04748

15. (S)-hydroxyoctanoyl-CoA:NAD+ oxidoreductase, EC 1.1.1.211, 1.1.1.35
   H(+) + NADH(2-) + 3-oxooctanoyl-CoA ⇌ (S)-3-hydroxyoctanoyl-CoA + NAD(+)  (intracellular)
   Genes: Slit_1856
   KEGG R04745

16. (S)-hydroxydecanoyl-CoA:NAD+ oxidoreductase, EC 1.1.1.211, 1.1.1.35
   H(+) + NADH(2-) + 3-oxodecanoyl-CoA ⇌ (S)-3-hydroxydecanoyl-CoA + NAD(+)  (intracellular)
   Genes: Slit_1856
   KEGG R04743

17. (S)-Hydroxydecanoyl-CoA hydro-lyase, EC 4.2.1.17, 4.2.1.74
   H2O + trans-dec-2-enoyl-CoA ⇌ (S)-3-hydroxydecanoyl-CoA  (intracellular)
   Genes: MetaCyc_GH9F_1308_MONOMER
   KEGG R04744

18. (S)-3-hydroxydodecanoyl-CoA:NAD+ oxidoreductase, EC 1.1.1.211, 1.1.1.35
   H(+) + NADH(2-) + 3-oxolauroyl-CoA ⇌ (S)-3-hydroxylauroyl-CoA + NAD(+)  (intracellular)
   Genes: Slit_1856
   KEGG R04741

19. (S)-3-Hydroxytetradecanoyl-CoA:NAD+ oxidoreductase, EC 1.1.1.211, 1.1.1.35
   H(+) + NADH(2-) + 3-oxotetradecanoyl-CoA ⇌ (S)-3-hydroxytetradecanoyl-CoA + NAD(+)  (intracellular)
   Genes: Slit_1856
   KEGG R04739

20. (S)-3-Hydroxyhexadecanoyl-CoA:NAD+ oxidoreductase, EC 1.1.1.211, 1.1.1.35
   H(+) + NADH(2-) + 3-oxopalmitoyl-CoA(4-) ⇌ NAD(+) + (S)-3-hydroxypalmitoyl-CoA  (intracellular)
   Genes: Slit_1856
   KEGG R04737

Genes: Slit_1850, Slit_1856, Slit_1858, Slit_1751, Slit_1859, Slit_1861, MetaCyc_GH9F_1308_MONOMER

Subsystem: Fatty acid elongation